A KEGG organism pathway
Organism: Thioclava litoralis (Prokaryotes > Bacteria > Alphaproteobacteria > Thioclava)
Projected from a reference pathway through KEGG orthologs, so not all of it need apply to this organism.
Only part of this genome's gene assignments is listed here.

Reaction sequence 1
Step 1: Pyruvate => (S)-2-Acetolactate. (S)-2-Acetolactate + CO2 <=> 2 Pyruvate (R00226, EC 2.2.1.6). Catalysed by acetolactate synthase I/III small subunit: ilvN (RPE78_01915).
Step 2: (S)-2-Acetolactate <=> 3-Hydroxy-3-methyl-2-oxobutanoic acid (R05071, EC 1.1.1.86). Catalysed by ketol-acid reductoisomerase: ilvC (RPE78_10290).
Step 3: 3-Hydroxy-3-methyl-2-oxobutanoic acid => (R)-2,3-Dihydroxy-3-methylbutanoate. (R)-2,3-Dihydroxy-3-methylbutanoate + NADP+ <=> 3-Hydroxy-3-methyl-2-oxobutanoic acid + NADPH + H+ (R04440, EC 1.1.1.86). Catalysed by ketol-acid reductoisomerase: ilvC.
- Alternative to steps 2-3: (S)-2-Acetolactate => (R)-2,3-Dihydroxy-3-methylbutanoate. (R)-2,3-Dihydroxy-3-methylbutanoate + NADP+ <=> (S)-2-Acetolactate + NADPH + H+ (R04439, EC 1.1.1.86). Catalysed by ketol-acid reductoisomerase: ilvC.
Step 4: (R)-2,3-Dihydroxy-3-methylbutanoate => 3-Methyl-2-oxobutanoic acid. (R)-2,3-Dihydroxy-3-methylbutanoate <=> 3-Methyl-2-oxobutanoic acid + H2O (R04441, EC 4.2.1.9). Catalysed by dihydroxy-acid dehydratase: ilvD (RPE78_09765).
Step 5: 3-Methyl-2-oxobutanoic acid <=> L-Valine. L-Valine + 2-Oxoglutarate <=> 3-Methyl-2-oxobutanoic acid + L-Glutamate (R01214, EC 2.6.1.42). Catalysed by branched-chain amino acid aminotransferase: RPE78_04190.
Step 6: New starting compound: 2-Oxobutanoate => (S)-2-Aceto-2-hydroxybutanoate. Pyruvate + 2-Oxobutanoate <=> (S)-2-Aceto-2-hydroxybutanoate + CO2 (R08648, EC 2.2.1.6). Catalysed by acetolactate synthase I/III small subunit: ilvN.
Step 7: (S)-2-Aceto-2-hydroxybutanoate <=> (R)-3-Hydroxy-3-methyl-2-oxopentanoate (R05069, EC 1.1.1.86). Catalysed by ketol-acid reductoisomerase: ilvC.
Step 8: (R)-3-Hydroxy-3-methyl-2-oxopentanoate => (R)-2,3-Dihydroxy-3-methylpentanoate. (R)-2,3-Dihydroxy-3-methylpentanoate + NADP+ <=> (R)-3-Hydroxy-3-methyl-2-oxopentanoate + NADPH + H+ (R05068, EC 1.1.1.86). Catalysed by ketol-acid reductoisomerase: ilvC.
Step 9: (R)-2,3-Dihydroxy-3-methylpentanoate => (S)-3-Methyl-2-oxopentanoic acid. (R)-2,3-Dihydroxy-3-methylpentanoate <=> (S)-3-Methyl-2-oxopentanoic acid + H2O (R05070, EC 4.2.1.9). Catalysed by dihydroxy-acid dehydratase: ilvD.
Step 10: (S)-3-Methyl-2-oxopentanoic acid <=> L-Isoleucine. L-Isoleucine + 2-Oxoglutarate <=> (S)-3-Methyl-2-oxopentanoic acid + L-Glutamate (R02199, EC 2.6.1.42). Catalysed by branched-chain amino acid aminotransferase: RPE78_04190.

Reaction sequence 2 (genes listed for only part of it)
Step 1: L-Aspartate => 4-Phospho-L-aspartate. ATP + L-Aspartate <=> ADP + 4-Phospho-L-aspartate (R00480, EC 2.7.2.4). Catalysed by aspartate kinase: RPE78_07855.
Step 2: 4-Phospho-L-aspartate => L-Aspartate 4-semialdehyde. Reaction R02291.
Step 3: L-Aspartate 4-semialdehyde => (2S,4S)-4-Hydroxy-2,3,4,5-tetrahydrodipicolinate. L-Aspartate 4-semialdehyde + Pyruvate <=> (2S,4S)-4-Hydroxy-2,3,4,5-tetrahydrodipicolinate + H2O (R10147, EC 4.3.3.7). Catalysed by 4-hydroxy-tetrahydrodipicolinate synthase: dapA (RPE78_04690).
Step 4: (2S,4S)-4-Hydroxy-2,3,4,5-tetrahydrodipicolinate => 2,3,4,5-Tetrahydrodipicolinate. 2,3,4,5-Tetrahydrodipicolinate + NAD+ + H2O <=> (2S,4S)-4-Hydroxy-2,3,4,5-tetrahydrodipicolinate + NADH + H+ (R04198, EC 1.17.1.8). Catalysed by 4-hydroxy-tetrahydrodipicolinate reductase: dapB (RPE78_07125). Alternatively: 2,3,4,5-Tetrahydrodipicolinate + NADP+ + H2O <=> (2S,4S)-4-Hydroxy-2,3,4,5-tetrahydrodipicolinate + NADPH + H+ (R04199, EC 1.17.1.8). Catalysed by 4-hydroxy-tetrahydrodipicolinate reductase: dapB.
Step 5: 2,3,4,5-Tetrahydrodipicolinate => N-Succinyl-2-L-amino-6-oxoheptanedioate. Succinyl-CoA + 2,3,4,5-Tetrahydrodipicolinate + H2O <=> CoA + N-Succinyl-2-L-amino-6-oxoheptanedioate (R04365, EC 2.3.1.117). Catalysed by 2,3,4,5-tetrahydropyridine-2,6-dicarboxylate N-succinyltransferase: dapD (RPE78_06475).
Step 6: N-Succinyl-2-L-amino-6-oxoheptanedioate => N-Succinyl-LL-2,6-diaminoheptanedioate. N-Succinyl-LL-2,6-diaminoheptanedioate + 2-Oxoglutarate <=> N-Succinyl-2-L-amino-6-oxoheptanedioate + L-Glutamate (R04475, EC 2.6.1.17). Catalysed by acetylornithine/N-succinyldiaminopimelate aminotransferase: RPE78_04495.
Step 7: N-Succinyl-LL-2,6-diaminoheptanedioate => LL-2,6-Diaminoheptanedioate. N-Succinyl-LL-2,6-diaminoheptanedioate + H2O <=> Succinate + LL-2,6-Diaminoheptanedioate (R02734, EC 3.5.1.18). Catalysed by succinyl-diaminopimelate desuccinylase: dapE (RPE78_03575).
Step 8: LL-2,6-Diaminoheptanedioate <=> meso-2,6-Diaminoheptanedioate (R02735, EC 5.1.1.7). Catalysed by diaminopimelate epimerase: dapF (RPE78_05510).
Step 9: meso-2,6-Diaminoheptanedioate => L-Lysine. meso-2,6-Diaminoheptanedioate <=> L-Lysine + CO2 (R00451, EC 4.1.1.20). Catalysed by diaminopimelate decarboxylase: lysA (RPE78_00065), lysA (RPE78_05435).

Reaction sequence 3
Step 1: Glycerone phosphate <=> D-Glyceraldehyde 3-phosphate. D-Glyceraldehyde 3-phosphate <=> Glycerone phosphate (R01015, EC 5.3.1.1). Catalysed by triosephosphate isomerase (TIM): tpiA (RPE78_00285).
Step 2: D-Glyceraldehyde 3-phosphate <=> 3-Phospho-D-glyceroyl phosphate. D-Glyceraldehyde 3-phosphate + Orthophosphate + NAD+ <=> 3-Phospho-D-glyceroyl phosphate + NADH + H+ (R01061, EC 1.2.1.12). Catalysed by glyceraldehyde 3-phosphate dehydrogenase (phosphorylating): gap (RPE78_00525), gap (RPE78_00535).
Step 3: 3-Phospho-D-glyceroyl phosphate <=> 3-Phospho-D-glycerate. ATP + 3-Phospho-D-glycerate <=> ADP + 3-Phospho-D-glyceroyl phosphate (R01512, EC 2.7.2.3). Catalysed by phosphoglycerate kinase: RPE78_13495.
Step 4: 3-Phospho-D-glycerate <=> 2-Phospho-D-glycerate. 2-Phospho-D-glycerate <=> 3-Phospho-D-glycerate (R01518, EC 5.4.2.12). Catalysed by 2,3-bisphosphoglycerate-independent phosphoglycerate mutase: gpmI (RPE78_06120).
Step 5: 2-Phospho-D-glycerate <=> Phosphoenolpyruvate. 2-Phospho-D-glycerate <=> Phosphoenolpyruvate + H2O (R00658, EC 4.2.1.11). Catalysed by enolase 1/2/3: eno (RPE78_13460).
Step 6: Phosphoenolpyruvate => Pyruvate. ATP + Pyruvate <=> ADP + Phosphoenolpyruvate (R00200, EC 2.7.1.40). Catalysed by pyruvate kinase: RPE78_03835, pyk (RPE78_05360).

Reaction sequence 4
Step 1: D-Fructose 6-phosphate + D-Glyceraldehyde 3-phosphate <=> D-Erythrose 4-phosphate + D-Xylulose 5-phosphate (R01067, EC 2.2.1.1). Catalysed by transketolase: tkt (RPE78_00475).
Step 2: D-Erythrose 4-phosphate + D-Fructose 6-phosphate <=> Sedoheptulose 7-phosphate + D-Glyceraldehyde 3-phosphate. Sedoheptulose 7-phosphate + D-Glyceraldehyde 3-phosphate <=> D-Erythrose 4-phosphate + D-Fructose 6-phosphate (R08575, EC 2.2.1.2). Catalysed by transaldolase: fsa (RPE78_04100).
Step 3: Sedoheptulose 7-phosphate + D-Glyceraldehyde 3-phosphate <=> D-Ribose 5-phosphate + D-Xylulose 5-phosphate (R01641, EC 2.2.1.1). Catalysed by transketolase: tkt.
Step 4: D-Xylulose 5-phosphate <=> D-Ribulose 5-phosphate. D-Ribulose 5-phosphate <=> D-Xylulose 5-phosphate (R01529, EC 5.1.3.1). Catalysed by ribulose-phosphate 3-epimerase: rpe (RPE78_12595).
Step 5: D-Ribulose 5-phosphate <=> D-Ribose 5-phosphate. D-Ribose 5-phosphate <=> D-Ribulose 5-phosphate (R01056, EC 5.3.1.6). Catalysed by ribose 5-phosphate isomerase A: rpiA (RPE78_01800).

Reaction sequence 5 (genes listed for only part of it)
Step 1: Phosphoenolpyruvate + D-Erythrose 4-phosphate => 2-Dehydro-3-deoxy-D-arabino-heptonate 7-phosphate. Reaction R01826.
Step 2: 2-Dehydro-3-deoxy-D-arabino-heptonate 7-phosphate => 3-Dehydroquinate. 2-Dehydro-3-deoxy-D-arabino-heptonate 7-phosphate <=> 3-Dehydroquinate + Orthophosphate (R03083, EC 4.2.3.4). Catalysed by 3-dehydroquinate synthase: aroB (RPE78_12040).
Step 3: 3-Dehydroquinate => 3-Dehydroshikimate. 3-Dehydroquinate <=> 3-Dehydroshikimate + H2O (R03084, EC 4.2.1.10). Catalysed by 3-dehydroquinate dehydratase II: aroQ (RPE78_14605).
Step 4: 3-Dehydroshikimate => Shikimate. Reaction R02413.
Step 5: Shikimate => Shikimate 3-phosphate. Reaction R02412.
Step 6: Shikimate 3-phosphate => 5-O-(1-Carboxyvinyl)-3-phosphoshikimate. Phosphoenolpyruvate + Shikimate 3-phosphate <=> Orthophosphate + 5-O-(1-Carboxyvinyl)-3-phosphoshikimate (R03460, EC 2.5.1.19). Catalysed by 3-phosphoshikimate 1-carboxyvinyltransferase: aroA (RPE78_16900).
Step 7: 5-O-(1-Carboxyvinyl)-3-phosphoshikimate => Chorismate. 5-O-(1-Carboxyvinyl)-3-phosphoshikimate <=> Chorismate + Orthophosphate (R01714, EC 4.2.3.5). Catalysed by chorismate synthase: aroC (RPE78_04235).

Reaction sequence 6 (genes listed for only part of it)
Step 1: Chorismate => Anthranilate. Chorismate + Ammonia <=> Anthranilate + Pyruvate + H2O (R00985, EC 4.1.3.27). Catalysed by anthranilate synthase component I: trpE (RPE78_11085). Alternatively: Chorismate + L-Glutamine <=> Anthranilate + Pyruvate + L-Glutamate (R00986, EC 4.1.3.27). Catalysed by anthranilate synthase component I: trpE.
Step 2: Anthranilate => N-(5-Phospho-D-ribosyl)anthranilate. Reaction R01073.
Step 3: N-(5-Phospho-D-ribosyl)anthranilate => 1-(2-Carboxyphenylamino)-1-deoxy-D-ribulose 5-phosphate. Reaction R03509.
Step 4: 1-(2-Carboxyphenylamino)-1-deoxy-D-ribulose 5-phosphate => Indoleglycerol phosphate. 1-(2-Carboxyphenylamino)-1-deoxy-D-ribulose 5-phosphate <=> Indoleglycerol phosphate + CO2 + H2O (R03508, EC 4.1.1.48). Catalysed by indole-3-glycerol phosphate synthase: trpC (RPE78_11060).
Step 5: Indoleglycerol phosphate => L-Tryptophan. L-Serine + Indoleglycerol phosphate <=> L-Tryptophan + D-Glyceraldehyde 3-phosphate + H2O (R02722, EC 4.2.1.20). Catalysed by tryptophan synthase alpha chain: trpA (RPE78_02575).

Reaction sequence 7 (genes listed for only part of it)
Step 1: L-Glutamate => N-Acetyl-L-glutamate. Reaction R00259.
Step 2: N-Acetyl-L-glutamate => N-Acetyl-L-glutamate 5-phosphate. ATP + N-Acetyl-L-glutamate <=> ADP + N-Acetyl-L-glutamate 5-phosphate (R02649, EC 2.7.2.8). Catalysed by acetylglutamate kinase: argB (RPE78_03170).
Step 3: N-Acetyl-L-glutamate 5-phosphate => N-Acetyl-L-glutamate 5-semialdehyde. N-Acetyl-L-glutamate 5-semialdehyde + Orthophosphate + NADP+ <=> N-Acetyl-L-glutamate 5-phosphate + NADPH + H+ (R03443, EC 1.2.1.38). Catalysed by N-acetyl-gamma-glutamyl-phosphate reductase: argC (RPE78_04930).
Step 4: N-Acetyl-L-glutamate 5-semialdehyde => N-Acetylornithine. N-Acetylornithine + 2-Oxoglutarate <=> N-Acetyl-L-glutamate 5-semialdehyde + L-Glutamate (R02283, EC 2.6.1.11). Catalysed by acetylornithine/N-succinyldiaminopimelate aminotransferase: RPE78_04495.
Step 5: N-Acetylornithine => L-Ornithine. N-Acetylornithine + H2O <=> Acetate + L-Ornithine (R00669, EC 3.5.1.16). Catalysed by acetylornithine deacetylase: argE (RPE78_07825), argE (RPE78_14275).

Reaction sequence 8
Step 1: 3-Phospho-D-glycerate <=> 3-Phosphonooxypyruvate. 3-Phospho-D-glycerate + NAD+ <=> 3-Phosphonooxypyruvate + NADH + H+ (R01513, EC 1.1.1.95). Catalysed by D-3-phosphoglycerate dehydrogenase / 2-oxoglutarate reductase: serA (RPE78_07335).
Step 2: 3-Phosphonooxypyruvate <=> O-Phospho-L-serine. O-Phospho-L-serine + 2-Oxoglutarate <=> 3-Phosphonooxypyruvate + L-Glutamate (R04173, EC 2.6.1.52). Catalysed by phosphoserine aminotransferase: RPE78_07340.
Step 3: O-Phospho-L-serine => L-Serine. O-Phospho-L-serine + H2O <=> L-Serine + Orthophosphate (R00582, EC 3.1.3.3). Catalysed by phosphoserine phosphatase: serB (RPE78_07345).

Reaction sequence 9 (genes listed for only part of it)
Step 1: Oxaloacetate + Acetyl-CoA => Citrate. Citrate + CoA <=> Acetyl-CoA + H2O + Oxaloacetate (R00351, EC 2.3.3.5). Catalysed by 2-methylcitrate synthase: prpC (RPE78_16195).
Step 2: Citrate => Isocitrate. Citrate <=> cis-Aconitate + H2O (R01325, EC 4.2.1.3). Catalysed by aconitate hydratase 2 / 2-methylisocitrate dehydratase: RPE78_05520; aconitate hydratase A / 2-methylisocitrate dehydratase: acnA (RPE78_00495). Then: Isocitrate <=> cis-Aconitate + H2O (R01900, EC 4.2.1.3). Catalysed by aconitate hydratase 2 / 2-methylisocitrate dehydratase: RPE78_05520; aconitate hydratase A / 2-methylisocitrate dehydratase: acnA. Alternatively: Citrate <=> Isocitrate (R01324, EC 4.2.1.3). Catalysed by aconitate hydratase 2 / 2-methylisocitrate dehydratase: RPE78_05520; aconitate hydratase A / 2-methylisocitrate dehydratase: acnA.
Step 3: Isocitrate => 2-Oxoglutarate. Reaction R01899 then R00268 or R00267 or R00709.

Reaction sequence 10 (genes listed for only part of it)
Step 1: 5-Phospho-alpha-D-ribose 1-diphosphate => 1-(5-Phospho-D-ribosyl)-ATP. 1-(5-Phospho-D-ribosyl)-ATP + Diphosphate <=> ATP + 5-Phospho-alpha-D-ribose 1-diphosphate (R01071, EC 2.4.2.17). Catalysed by ATP phosphoribosyltransferase: hisG (RPE78_03145).
Step 2: 1-(5-Phospho-D-ribosyl)-ATP => Phosphoribosyl-AMP. Reaction R04035.
Step 3: Phosphoribosyl-AMP => 5-(5-Phospho-D-ribosylaminoformimino)-1-(5-phosphoribosyl)-imidazole-4-carboxamide. Phosphoribosyl-AMP + H2O <=> 5-(5-Phospho-D-ribosylaminoformimino)-1-(5-phosphoribosyl)-imidazole-4-carboxamide (R04037, EC 3.5.4.19). Catalysed by phosphoribosyl-AMP cyclohydrolase: hisI (RPE78_11605), hisI (RPE78_16260), hisI (RPE78_18205).
Step 4: 5-(5-Phospho-D-ribosylaminoformimino)-1-(5-phosphoribosyl)-imidazole-4-carboxamide <=> N-(5'-Phospho-D-1'-ribulosylformimino)-5-amino-1-(5''-phospho-D-ribosyl)-4-imidazolecarboxamide (R04640, EC 5.3.1.16). Catalysed by phosphoribosylformimino-5-aminoimidazole carboxamide ribotide isomerase: hisA (RPE78_10225).
Step 5: N-(5'-Phospho-D-1'-ribulosylformimino)-5-amino-1-(5''-phospho-D-ribosyl)-4-imidazolecarboxamide => D-erythro-1-(Imidazol-4-yl)glycerol 3-phosphate. N-(5'-Phospho-D-1'-ribulosylformimino)-5-amino-1-(5''-phospho-D-ribosyl)-4-imidazolecarboxamide + L-Glutamine <=> D-erythro-1-(Imidazol-4-yl)glycerol 3-phosphate + 1-(5'-Phosphoribosyl)-5-amino-4-imidazolecarboxamide + L-Glutamate (R04558, EC 4.3.2.10). Catalysed by imidazole glycerol-phosphate synthase subunit HisF: hisF (RPE78_10220); imidazole glycerol-phosphate synthase subunit HisH: hisH (RPE78_10230).
Step 6: D-erythro-1-(Imidazol-4-yl)glycerol 3-phosphate => 3-(Imidazol-4-yl)-2-oxopropyl phosphate. D-erythro-1-(Imidazol-4-yl)glycerol 3-phosphate <=> 3-(Imidazol-4-yl)-2-oxopropyl phosphate + H2O (R03457, EC 4.2.1.19). Catalysed by imidazoleglycerol-phosphate dehydratase: hisB (RPE78_10235).
Step 7: 3-(Imidazol-4-yl)-2-oxopropyl phosphate => L-Histidinol phosphate. Reaction R03243.
Step 8: L-Histidinol phosphate => L-Histidinol. Reaction R03013.
Step 9: L-Histidinol => L-Histidinal. L-Histidinol + NAD+ <=> L-Histidinal + NADH + H+ (R03012, EC 1.1.1.23). Catalysed by histidinol dehydrogenase: hisD (RPE78_09010).
Step 10: L-Histidinal => L-Histidine. L-Histidinal + H2O + NAD+ <=> L-Histidine + NADH + H+ (R01163, EC 1.1.1.23). Catalysed by histidinol dehydrogenase: hisD.

Reaction sequence 11 (genes listed for only part of it)
Step 1: L-Glutamate => N-Acetyl-L-glutamate. Reaction R00259.
Step 2: N-Acetyl-L-glutamate => N-Acetyl-L-glutamate 5-phosphate. Reaction R02649 (argB), as in step 2 of reaction sequence 7.
Step 3: N-Acetyl-L-glutamate 5-phosphate => N-Acetyl-L-glutamate 5-semialdehyde. Reaction R03443 (argC), as in step 3 of reaction sequence 7.
Step 4: N-Acetyl-L-glutamate 5-semialdehyde => N-Acetylornithine. Reaction R02283 (RPE78_04495), as in step 4 of reaction sequence 7.
Step 5: N-Acetylornithine + Carbamoyl phosphate => N-Acetyl-L-citrulline. Reaction R07245.
Step 6: N-Acetyl-L-citrulline => L-Citrulline. N-Acetyl-L-citrulline + H2O <=> Acetate + L-Citrulline (R09107, EC 3.5.1.16). Catalysed by acetylornithine deacetylase: argE.
Step 7: L-Citrulline + L-Aspartate => N-(L-Arginino)succinate. Reaction R01954.
Step 8: N-(L-Arginino)succinate => L-Arginine + Fumarate. N-(L-Arginino)succinate <=> Fumarate + L-Arginine (R01086, EC 4.3.2.1). Catalysed by argininosuccinate lyase: argH (RPE78_05445).

Reaction sequence 12 (genes listed for only part of it)
Step 1: Ammonia => Carbamoyl phosphate. Reaction R00149.
Step 2: Carbamoyl phosphate + L-Ornithine => L-Citrulline. Carbamoyl phosphate + L-Ornithine <=> Orthophosphate + L-Citrulline (R01398, EC 2.1.3.3). Catalysed by ornithine carbamoyltransferase: argF (RPE78_04500).
Step 3: L-Citrulline + L-Aspartate => N-(L-Arginino)succinate. Reaction R01954.
Step 4: N-(L-Arginino)succinate => L-Arginine + Fumarate. Reaction R01086 (argH), as in step 8 of reaction sequence 11.
Step 5: L-Arginine => L-Ornithine + Urea. L-Arginine + H2O <=> L-Ornithine + Urea (R00551, EC 3.5.3.1). Catalysed by arginase: rocF (RPE78_11205), rocF (RPE78_17125).

Reaction sequence 13 (genes listed for only part of it)
Step 1: Pyruvate => (R)-2-Methylmalate. Reaction R07399.
Step 2: (R)-2-Methylmalate => 2-Methylmaleate. (R)-2-Methylmalate <=> 2-Methylmaleate + H2O (R03896, EC 4.2.1.35). Catalysed by 3-isopropylmalate/(R)-2-methylmalate dehydratase large subunit: leuC (RPE78_05680); 3-isopropylmalate/(R)-2-methylmalate dehydratase small subunit: leuD (RPE78_05685).
Step 3: 2-Methylmaleate => D-erythro-3-Methylmalate. 2-Methylmaleate + H2O <=> D-erythro-3-Methylmalate (R03898, EC 4.2.1.35). Catalysed by 3-isopropylmalate/(R)-2-methylmalate dehydratase large subunit: leuC; 3-isopropylmalate/(R)-2-methylmalate dehydratase small subunit: leuD.
Step 4: D-erythro-3-Methylmalate => 2-Oxobutanoate. 2-Oxobutanoate + CO2 + NADH + H+ <=> D-erythro-3-Methylmalate + NAD+ (R00994, EC 1.1.1.85). Catalysed by 3-isopropylmalate dehydrogenase: leuB (RPE78_15250).

Further reactions
- L-Homoserine => O-Succinyl-L-homoserine. Succinyl-CoA + L-Homoserine <=> CoA + O-Succinyl-L-homoserine (R01777, EC 2.3.1.46). Catalysed by homoserine O-succinyltransferase/O-acetyltransferase: metA (RPE78_11455).
- L-Homocysteine => L-Methionine. 5-Methyltetrahydrofolate + L-Homocysteine <=> Tetrahydrofolate + L-Methionine (R00946, EC 2.1.1.13). Catalysed by 5-methyltetrahydrofolate--homocysteine methyltransferase: bmt (RPE78_10695), metH (RPE78_12800).
- L-Homocysteine => L-Methionine. 5-Methyltetrahydropteroyltri-L-glutamate + L-Homocysteine <=> Tetrahydropteroyltri-L-glutamate + L-Methionine (R04405, EC 2.1.1.14). Catalysed by 5-methyltetrahydropteroyltriglutamate--homocysteine methyltransferase: RPE78_16280.
- L-Threonine => 2-Oxobutanoate. L-Threonine <=> 2-Oxobutanoate + Ammonia (R00996, EC 4.3.1.19). Catalysed by threonine dehydratase: ilvA (RPE78_06290).
- L-Methionine => S-Adenosyl-L-methionine. Orthophosphate + Diphosphate + S-Adenosyl-L-methionine <=> ATP + L-Methionine + H2O (R00177, EC 2.5.1.6). Catalysed by S-adenosylmethionine synthetase: metK (RPE78_16865).
- O-Phospho-L-homoserine => L-Threonine. O-Phospho-L-homoserine + H2O <=> L-Threonine + Orthophosphate (R01466, EC 4.2.3.1). Catalysed by threonine synthase: thrC (RPE78_03890), thrC (RPE78_06715).
- D-Fructose 1,6-bisphosphate <=> D-Glyceraldehyde 3-phosphate. D-Fructose 1,6-bisphosphate <=> Glycerone phosphate + D-Glyceraldehyde 3-phosphate (R01068, EC 4.1.2.13). Catalysed by fructose-bisphosphate aldolase, class I: RPE78_13490.
- L-Glutamate => L-Glutamyl 5-phosphate. ATP + L-Glutamate <=> ADP + L-Glutamyl 5-phosphate (R00239, EC 2.7.2.11). Catalysed by glutamate 5-kinase: proB (RPE78_01045).
- L-Serine => O-Acetyl-L-serine. L-Serine + Acetyl-CoA <=> O-Acetyl-L-serine + CoA (R00586, EC 2.3.1.30). Catalysed by serine O-acetyltransferase: cysE (RPE78_13530).
- L-Aspartate 4-semialdehyde => L-2,4-Diaminobutanoate. L-Glutamate + L-Aspartate 4-semialdehyde <=> 2-Oxoglutarate + L-2,4-Diaminobutanoate (R06977, EC 2.6.1.76). Catalysed by diaminobutyrate-2-oxoglutarate transaminase: ectB (RPE78_07845).
- alpha-Isopropylmalate => (2R,3S)-3-Isopropylmalate. (2R,3S)-3-Isopropylmalate <=> alpha-Isopropylmalate (R10170, EC 4.2.1.33). Catalysed by 3-isopropylmalate/(R)-2-methylmalate dehydratase large subunit: leuC; 3-isopropylmalate/(R)-2-methylmalate dehydratase small subunit: leuD.
- (2R,3S)-3-Isopropylmalate => 4-Methyl-2-oxopentanoate. (2R,3S)-3-Isopropylmalate + NAD+ <=> 4-Methyl-2-oxopentanoate + CO2 + NADH + H+ (R10052, EC 1.1.1.85). Catalysed by 3-isopropylmalate dehydrogenase: leuB.
- L-Glutamine => L-Glutamate. 2 L-Glutamate + NADP+ <=> L-Glutamine + 2-Oxoglutarate + NADPH + H+ (R00114, EC 1.4.1.13). Catalysed by glutamate synthase (NADPH) large chain: gltB (RPE78_05800).
- Glycine <=> L-Serine. 5,10-Methylenetetrahydrofolate + Glycine + H2O <=> Tetrahydrofolate + L-Serine (R00945, EC 2.1.2.1). Catalysed by glycine hydroxymethyltransferase: glyA (RPE78_03760).
- L-Serine => Pyruvate. L-Serine <=> Pyruvate + Ammonia (R00220, EC 4.3.1.19). Catalysed by threonine dehydratase: ilvA.
- L-Histidinol => L-Histidine. L-Histidinol + 2 NAD+ + H2O <=> L-Histidine + 2 NADH + 2 H+ (R01158, EC 1.1.1.23). Catalysed by histidinol dehydrogenase: hisD.
- L-Leucine <=> 4-Methyl-2-oxopentanoate. L-Leucine + 2-Oxoglutarate <=> 4-Methyl-2-oxopentanoate + L-Glutamate (R01090, EC 2.6.1.42). Catalysed by branched-chain amino acid aminotransferase: RPE78_04190.

This pathway is Biosynthesis of amino acids - Thioclava litoralis.
KEGG pathway tlb01230
Class: Pathway map

Modules complete in this genome
- Valine/isoleucine biosynthesis, pyruvate => valine / 2-oxobutanoate => isoleucine (M00019)
- Serine biosynthesis, glycerate-3P => serine (M00020)
- Cysteine biosynthesis, serine => cysteine (M00021)
- Shikimate pathway, phosphoenolpyruvate + erythrose-4P => chorismate (M00022)
- Tryptophan biosynthesis, chorismate => tryptophan (M00023)
- Ornithine biosynthesis, glutamate => ornithine (M00028)
- Ectoine biosynthesis, aspartate => ectoine (M00033)
- Citrate cycle, first carbon oxidation, oxaloacetate => 2-oxoglutarate (M00010)
- Glycolysis, core module involving three-carbon compounds (M00002)
- Pentose phosphate pathway, non-oxidative phase, fructose-6P => ribose-5P (M00007)
- Proline biosynthesis, glutamate => proline (M00015)
- Lysine biosynthesis, succinyl-DAP pathway, aspartate => lysine (M00016)
- Isoleucine biosynthesis, threonine => 2-oxobutanoate => isoleucine (M00570)
- Leucine biosynthesis, 2-oxoisovalerate => 2-oxoisocaproate (M00432)
